Riboflavin metabolism in Rhodopseudomonas palustris CGA009
Subsystem of KBase model GCF_000195775.1, a genome-scale metabolic model of Rhodopseudomonas palustris CGA009. It holds 9 reactions and 6 genes.
The model file names no subsystems; reactions are grouped by the subsystem or pathway that their identifiers have in BiGG, VMH, KEGG or MetaCyc, so a group may be only a fragment of its pathway.

1. D-ribulose 5-phosphate formate-lyase (L-3,4-dihydroxybutan-2-one 4-phosphate-forming) (rxn05040_c0), EC 4.1.99.12
   D-Ribulose5-phosphate → Formate + H+ + 3-4-dihydroxy-2-butanone4-phosphate  (cytosol)
   Genes: TX73_RS05590
   KEGG R07281

2. 5-amino-6-(D-ribitylamino)uracil butanedionetransferase (rxn03080_c0), EC 2.5.1.78
   4--1-D-Ribitylamino-5-aminouracil + 3-4-dihydroxy-2-butanone4-phosphate ⇌ 2 H2O + Phosphate + H+ + 6-7-Dimethyl-8--1-D-ribityllumazine  (cytosol)
   Genes: TX73_RS13935 and TX73_RS22250
   KEGG R04457

3. 6,7-Dimethyl-8-(1-D-ribityl)lumazine:6,7-dimethyl-8-(1-D-ribityl)lumazine 2,3-butanediyltransferase (rxn00048_c0), EC 2.5.1.9
   H+ + 2 6-7-Dimethyl-8--1-D-ribityllumazine → Riboflavin + 4--1-D-Ribitylamino-5-aminouracil  (cytosol)
   Genes: TX73_RS13930
   KEGG R00066

4. ATP:riboflavin 5'-phosphotransferase (rxn00392_c0), EC 2.7.1.26
   ATP + Riboflavin ⇌ ADP + FMN + H+  (cytosol)
   Genes: TX73_RS22335
   KEGG R00549

5. ATP:FMN adenylyltransferase (rxn00122_c0), EC 2.7.7.2
   ATP + FMN → PPi + FAD  (cytosol)
   Genes: TX73_RS22335
   KEGG R00161

6. GTP 7,8-8,9-dihydrolase (diphosphate-forming) (rxn00300_c0), EC 3.5.4.25
   3 H2O + GTP → PPi + Formate + 3 H+ + 2,5-Diamino-6-(5'-phosphoribosylamino)-4-pyrimidineone  (cytosol)
   Genes: TX73_RS05590
   KEGG R00425

7. 2,5-Diamino-6-hydroxy-4-(5-phosphoribosylamino)-pyrimidine 2-aminohydrolase (rxn02475_c0), EC 3.5.4.26
   H2O + H+ + 2,5-Diamino-6-(5'-phosphoribosylamino)-4-pyrimidineone → NH3 + 5-Amino-6--5-phosphoribosylaminouracil  (cytosol)
   Genes: TX73_RS13925
   KEGG R03459

8. 5-amino-6-(5-phosphoribitylamino)uracil:NADP+ 1'-oxidoreductase (rxn02474_c0), EC 1.1.1.193
   NADP + 5-Amino-6--5-phosphoribitylaminouracil ⇌ NADPH + H+ + 5-Amino-6--5-phosphoribosylaminouracil  (cytosol)
   Genes: TX73_RS13925
   KEGG R03458

9. pyrimidine phosphatase (rxn05039_c0), EC 3.1.3.-, 3.1.3.104
   H2O + 5-Amino-6--5-phosphoribitylaminouracil → Phosphate + 4--1-D-Ribitylamino-5-aminouracil  (cytosol)
   KEGG R07280

Genes: TX73_RS05590, TX73_RS22335, TX73_RS13935, TX73_RS22250, TX73_RS13930, TX73_RS13925